One subsystem of Automatically generated model for Zebrafish-Brain-het - Zebrafish-Brain-het (SimonLammmm/ad-pd-retinoid), a genome-scale metabolic model of an organism or community that the file does not name: 3 reactions.
The model file names no subsystems; reactions are grouped by the subsystem or pathway that their identifiers have in BiGG, VMH, KEGG or MetaCyc, so a group may be only a fragment of its pathway.

reaction | equation | compartment | EC | gene rule | PMID
L-Arabitol:NAD+ 1-oxidoreductase [cytosol] | NAD+ + L Arabinitol C5H12O5 ⇌ NADH + H+ + L-Arabinose | cytoplasm | 1.1.1.21 | - | -
L-Arabitol:NADP+ 1-oxidoreductase [cytosol] | NADP+ + L Arabinitol C5H12O5 ⇌ NADPH + H+ + L-Arabinose | cytoplasm | 1.1.1.21 | - | -
Propane-1,2-diol:NAD+ 1-oxidoreductase [cytosol] | NADP+ + 1,2-Propanediol ⇌ NADPH + H+ + L-Lactaldehyde | cytoplasm | 1.1.1.21 | - | -

Subsystem: Pentose and glucuronate interconversions